One subsystem of EMBL GEMs Lactobacillus mucosae LM1, a genome-scale metabolic model of Lactobacillus mucosae LM1: 8 reactions and 6 genes.
The model file names no subsystems; reactions are grouped by the subsystem or pathway that their identifiers have in BiGG, VMH, KEGG or MetaCyc, so a group may be only a fragment of its pathway.

reaction | equation | compartment | EC | gene rule | PMID
Deoxycytidine kinase | ATP + Deoxycytidine → ADP + DCMP + H+ | cytosol | 2.7.1.145, 2.7.1.213, 2.7.1.74 | WP_033934667.1 | -
NAD kinase  GTP | GTP + NAD+ → GDP + H+ + NADP+ | cytosol | 2.7.1.23 | WP_006499687.1 | -
NAD kinase  dATP | DATP + NAD+ → DADP + H+ + NADP+ | cytosol | 2.7.1.23 | WP_006499687.1 | -
NAD kinase  dGTP | DGTP + NAD+ → DGDP + H+ + NADP+ | cytosol | 2.7.1.23 | WP_006499687.1 | -
NAD kinase  dCTP | DCTP + NAD+ → DCDP + H+ + NADP+ | cytosol | 2.7.1.23 | WP_006499687.1 | -
NAD kinase  dTTP | DTTP + NAD+ → DTDP + H+ + NADP+ | cytosol | 2.7.1.23 | WP_006499687.1 | -
Phosphoribosylformylglycinamidine synthase | ATP + N2-Formyl-N1-(5-phospho-D-ribosyl)glycinamide + L-Glutamine + H2O → ADP + 2-(Formamido)-N1-(5-phospho-D-ribosyl)acetamidine + L-Glutamate + 2 H+ + Phosphate | cytosol | 6.3.5.3 | purS [WP_006499343_1] and WP_006499344.1 and WP_006499345.1 | -
Phosphoribosylaminoimidazole synthetase | ATP + 2-(Formamido)-N1-(5-phospho-D-ribosyl)acetamidine → ADP + 5-amino-1-(5-phospho-D-ribosyl)imidazole + H+ + Phosphate | cytosol | 6.3.3.1 | WP_006499347.1 | -

Subsystem: Nucleotides and nucleic acids